Glyoxylate and dicarboxylate metabolism in Escherichia coli DEC1B
Subsystem of AGORA2 Escherichia coli DEC1B, a genome-scale metabolic model of Escherichia coli DEC1B, version 2.01. It holds 19 reactions and 39 genes.

1. 2-Hydroxy-3-oxoadipate glyoxylate-lyase (carboxylating) (2H3OGL)
   2-Hydroxy-3-oxoadipate + CO2 ⇌ 2-Oxoglutarate + glyoxylate + H+  (cytosol)
   Genes: BC88_RS11925

2. glyoxalate carboligase (GLXCL), EC 4.1.1.47
   2 glyoxylate + H+ → 2-Hydroxy-3-oxopropanoate + CO2  (cytosol)
   Genes: BC88_RS21240 or WP_001339222.1

3. hydroxypyruvate isomerase (HPYRI), EC 5.3.1.22
   3-hydroxypyruvate ⇌ 2-Hydroxy-3-oxopropanoate  (cytosol)
   Genes: BC88_RS21235 or WP_000943565.1 or BC88_RS09750

4. tartronate semialdehyde reductase irreversible (TRSAR)
   2-Hydroxy-3-oxopropanoate + H+ + NADH → D-glycerate + NAD+  (cytosol)
   Genes: (BC88_RS21230 or BC88_RS07380 or WP_000765837.1 or WP_001339978.1) or (WP_000765837.1 or WP_001339978.1 or BC88_RS21230 or BC88_RS07380)

5. Glycerate Kinase (GLYCK2), EC 2.7.1.165, 2.7.1.31
   ATP + D-glycerate → D-Glycerate 2-phosphate + ADP + H+  (cytosol)
   Genes: BC88_RS11245 or BC88_RS15415 or WP_001339630.1

6. tartronate semialdehyde reductase, NADP (TRSARry), EC 1.1.1.60
   2-Hydroxy-3-oxopropanoate + H+ + NADPH ⇌ D-glycerate + NADP+  (cytosol)
   Genes: (WP_000765837.1 or WP_001339978.1 or BC88_RS07380 or BC88_RS21230) or (BC88_RS21230 or BC88_RS07380 or WP_001339978.1 or WP_000765837.1)

7. Glyoxylate Oxidase (GLXO1)
   glyoxylate + H2O + NAD+ → 2 H+ + NADH + oxalate(2-)  (cytosol)
   Genes: WP_000153502.1 or WP_001339902.1 or WP_001075697.1 or WP_001065564.1

8. Glyoxylate synthase, reversible (GLXS), EC 2.3.3.9
   CoA + H+ + L-malate ⇌ Acetyl-CoA + glyoxylate + H2O  (cytosol)
   Genes: 868134.3.3498_45.peg or 868134.3.4641_44.peg

9. Formate Dehydrogenase (FDH), EC 1.2.1.2
   Formate + NAD+ → CO2 + NADH  (cytosol)
   Genes: BC88_RS16140 or (BC88_RS16150 or BC88_RS16155) or BC88_RS16145 or BC88_RS16045 or (BC88_RS03435 or BC88_RS03430) or BC88_RS03445 or BC88_RS03440 or BC88_RS03425

10. lacaldehyde reductase (S-propane-1,2-diol forming) (LCARS), EC 1.1.1.77
   H+ + (S)-lactaldehyde + NADH ⇌ (S)-propane-1,2-diol + NAD+  (cytosol)
   Genes: (WP_000013592.1 or BC88_RS09440) or (BC88_RS09440 or WP_000013592.1)

11. Phosphoglycolate Phosphatase (PGLYCP), EC 3.1.3.18
   2-phosphonatoglycolate(3-) + H2O → glycolate + phosphate  (cytosol)
   Genes: WP_001031713.1 or BC88_RS06255

12. Glycolate oxidase (GLYCTO1), EC 1.1.3.15
   glycolate + O2 → glyoxylate + Hydrogen peroxide  (cytosol)
   Genes: unknown gene and BC88_RS08150

13. Glycolate oxidase (GLYCTO2), EC 1.1.3.15
   glycolate + Ubiquinone-8 → glyoxylate + Ubiquinol-8  (cytosol)
   Genes: BC88_RS08160 and BC88_RS08150 and BC88_RS08155

14. Glycolate oxidase (GLYCTO3), EC 1.1.3.15
   glycolate + Menaquinone 8 → glyoxylate + Menaquinol 8  (cytosol)
   Genes: BC88_RS08150 and BC88_RS08155 and BC88_RS08160

15. Glycolate oxidase (GLYCTO4), EC 1.1.3.15
   2-Demethylmenaquinone 8 + glycolate → 2-Demethylmenaquinol 8 + glyoxylate  (cytosol)
   Genes: BC88_RS08160 and BC88_RS08150 and BC88_RS08155

16. (R,R)-tartrate carboxy-lyase (D-glycerate-forming), irreversible (TARCGLYLi)
   H+ + L-tartrate → CO2 + D-glycerate  (cytosol)
   Genes: BC88_RS14635 and BC88_RS14635

17. L(+)-tartrate dehydratase (TARTD), EC 4.2.1.32
   L-tartrate → H2O + Oxaloacetate  (cytosol)
   Genes: BC88_RS07670 or BC88_RS07675

18. tartrate dehydrogenase (TARTRDH), EC 1.1.1.93
   NAD+ + L-tartrate ⇌ H+ + NADH + Oxaloglycolate  (cytosol)
   Genes: (BC88_RS14635 and BC88_RS14635) or BC88_RS14635

19. meso-Tartaric acid:NAD+ oxidoreductase (TARTRDH2), EC 1.1.1.93
   NAD+ + meso-Tartrate ⇌ H+ + NADH + Oxaloglycolate  (cytosol)
   Genes: (BC88_RS14635 and BC88_RS14635) or BC88_RS14635

Genes: BC88_RS11925, BC88_RS16140, BC88_RS16150, BC88_RS16155, BC88_RS16145, BC88_RS16045, BC88_RS03435, BC88_RS03430, BC88_RS03445, BC88_RS03440, BC88_RS03425, BC88_RS21240, WP_001339222.1, WP_000153502.1, WP_001339902.1, WP_001075697.1, WP_001065564.1, 868134.3.3498_45.peg, 868134.3.4641_44.peg, BC88_RS11245, BC88_RS15415, WP_001339630.1, BC88_RS08150, BC88_RS08160, BC88_RS08155, BC88_RS21235, WP_000943565.1, BC88_RS09750, WP_000013592.1, BC88_RS09440, WP_001031713.1, BC88_RS06255, BC88_RS14635, BC88_RS07670, BC88_RS07675, BC88_RS21230, BC88_RS07380, WP_000765837.1, WP_001339978.1